Path2Models BMID000000141162: Phenylalanine, tyrosine and tryptophan biosynthesis
Organism: Pseudomonas aeruginosa (strain PA7)
31 reactions and 56 genes.
The model assigns no subsystems; reactions are grouped by the KEGG pathway of their KEGG reaction, so a group may be only a fragment of its pathway. Arrows are two-way because the pipeline did not curate directions.

1. L-serine hydro-lyase [adding 1-C-(indol-3-yl)glycerol 3-phosphate; L-tryptophan and glyceraldehyde-3-phosphate-forming] (MNXR5139_i), EC 4.2.1.20
   H2O + D-glyceraldehyde 3-phosphate + L-tryptophan zwitterion <-> L-serine + (1S,2R)-1-C-(indol-3-yl)glycerol 3-phosphate(2-)  (intracellular)
   Genes: PSPA7_0037 or PSPA7_0038 or MetaCyc_GHMY_37_MONOMER or MetaCyc_GHMY_38_MONOMER

2. (1S,2R)-1-C-(indol-3-yl)glycerol 3-phosphate D-glyceraldehyde-3-phosphate-lyase (MNXR5141_i), EC 4.1.2.8, 4.2.1.20
   indole + D-glyceraldehyde 3-phosphate <-> (1S,2R)-1-C-(indol-3-yl)glycerol 3-phosphate(2-)  (intracellular)
   Genes: PSPA7_0037 or MetaCyc_GHMY_37_MONOMER or MetaCyc_GHMY_38_MONOMER

3. 1-(2-Carboxyphenylamino)-1-deoxy-D-ribulose-5-phosphate carboxy-lyase(cyclizing) (MNXR3091_i), EC 4.1.1.48
   H(+) + 1-(2-carboxylatophenylamino)-1-deoxy-D-ribulose 5-phosphate(3-) <-> CO(2) + H2O + (1S,2R)-1-C-(indol-3-yl)glycerol 3-phosphate(2-)  (intracellular)
   Genes: PSPA7_0792 or MetaCyc_GHMY_792_MONOMER

4. prephenate hydro-lyase (decarboxylating; phenylpyruvate-forming) (MNXR4404_i), EC 1.3.1.12, 4.2.1.51, 4.2.1.91
   H(+) + prephenate <-> CO(2) + H2O + keto-phenylpyruvate  (intracellular)
   Genes: PSPA7_1651 or PSPA7_1963 or MetaCyc_GHMY_1963_MONOMER

5. L-arogenate hydro-lyase (decarboxylating; L-phenylalanine-forming) (MNXR8552_i), EC 4.2.1.51, 4.2.1.91
   H(+) + L-arogenate(1-) <-> CO(2) + H2O + L-phenylalanine  (intracellular)
   Genes: PSPA7_1651 or PSPA7_1963

6. L-arogenate:NAD+ oxidoreductase (MNXR7251_i), EC 1.3.1.43, 1.3.1.79
   NADH(2-) + CO(2) + L-tyrosine zwitterion <-> L-arogenate(1-) + NAD(+)  (intracellular)
   Genes: MetaCyc_GHMY_1965_MONOMER

7. L-arogenate:2-oxoglutarate aminotransferase (MNXR8691_i), EC 2.6.1.57, 2.6.1.78
   oxaloacetate + L-arogenate(1-) <-> L-aspartate(1-) + prephenate  (intracellular)
   Genes: PSPA7_1989 or PSPA7_4646

8. Chorismate pyruvatemutase (MNXR1159_i), EC 5.4.99.5
   chorismate(2-) <-> prephenate  (intracellular)
   Genes: PSPA7_1963 or PSPA7_5928 or MetaCyc_GHMY_1963_MONOMER or MetaCyc_GHMY_5926_MONOMER

9. L-arogenate:2-oxoglutarate aminotransferase (MNXR33976_i), EC 2.6.1.79
   2-oxoglutarate + L-arogenate(1-) <-> prephenate + L-glutamate  (intracellular)
   Genes: PSPA7_1989 or PSPA7_4646 or MetaCyc_GHMY_5708_MONOMER

10. L-tyrosine:2-oxoglutarate aminotransferase (MNXR32524_i), EC 2.6.1.1, 2.6.1.5, 2.6.1.57, 2.6.1.9
   2-oxoglutarate + L-tyrosine zwitterion <-> 3-(4-hydroxyphenyl)pyruvate + L-glutamate  (intracellular)
   Genes: PSPA7_1964 or PSPA7_2705 or PSPA7_5019 or PSPA7_1989 or PSPA7_4646

11. L-Tyrosine:oxygen oxidoreductase (deaminating) (MNXR14134_i), EC 1.4.3.2
   H(+) + H2O + dioxygen + L-tyrosine zwitterion <-> H(+) + NH4(+) + 3-(4-hydroxyphenyl)pyruvate + hydrogen peroxide  (intracellular)
   Genes: PSPA7_1964 or PSPA7_1989 or PSPA7_2705 or PSPA7_4646 or PSPA7_5019

12. L-tyrosine:pyruvate aminotransferase (MNXR18726_i), EC 2.6.1.58
   pyruvate + L-tyrosine zwitterion <-> 3-(4-hydroxyphenyl)pyruvate + L-alanine zwitterion  (intracellular)
   Genes: PSPA7_1964 or PSPA7_1989 or PSPA7_2705 or PSPA7_4646 or PSPA7_5019

13. L-phenylalanine:pyruvate aminotransferase (MNXR8072_i), EC 2.6.1.58
   pyruvate + L-phenylalanine <-> keto-phenylpyruvate + L-alanine zwitterion  (intracellular)
   Genes: PSPA7_1964 or PSPA7_1989 or PSPA7_2705 or PSPA7_4646 or PSPA7_5019

14. L-Phenylalanine:2-oxoglutarate aminotransferase (MNXR32168_i), EC 2.6.1.1, 2.6.1.24, 2.6.1.42, 2.6.1.5, 2.6.1.57, 2.6.1.58, 2.6.1.60, 2.6.1.7, 2.6.1.9
   2-oxoglutarate + L-phenylalanine <-> keto-phenylpyruvate + L-glutamate  (intracellular)
   Genes: PSPA7_1989 or PSPA7_4646 or PSPA7_1964 or PSPA7_2705 or PSPA7_5019 or MetaCyc_GHMY_1989_MONOMER or MetaCyc_GHMY_4646_MONOMER or MetaCyc_GHMY_5708_MONOMER

15. Chorismate pyruvate-lyase (amino-accepting) (MNXR32743_i), EC 4.1.3.27
   H(+) + anthranilate + pyruvate + L-glutamate <-> chorismate(2-) + L-glutamine zwitterion  (intracellular)
   Genes: PSPA7_0753 or PSPA7_0790 or PSPA7_4395 or PSPA7_4397 or MetaCyc_GHMY_753_MONOMER or MetaCyc_GHMY_4397_MONOMER

16. 5-O-(1-Carboxyvinyl)-3-phosphoshikimate phosphate-lyase (chorismate-forming) (MNXR1160_i), EC 4.2.3.5
   chorismate(2-) + phosphate <-> 5-O-(1-carboxylatovinyl)-3-phosphonatoshikimate  (intracellular)
   Genes: PSPA7_3591 or MetaCyc_GHMY_3591_MONOMER

17. Phosphoenolpyruvate:3-phosphoshikimate 5-O-(1-carboxyvinyl)-transferase (MNXR4464_i), EC 2.5.1.19
   3-phosphoshikimate + phosphoenolpyruvate <-> 5-O-(1-carboxylatovinyl)-3-phosphonatoshikimate + phosphate  (intracellular)
   Genes: PSPA7_1965 or MetaCyc_GHMY_1965_MONOMER

18. chorismate pyruvate-lyase (amino-accepting; anthranilate-forming) (MNXR729_i), EC 4.1.3.27
   H(+) + anthranilate + H2O + pyruvate <-> NH4(+) + chorismate(2-)  (intracellular)
   Genes: PSPA7_0753 or PSPA7_0790 or PSPA7_4395 or PSPA7_4397

19. L-phenylalanine:NAD+ oxidoreductase (deaminating) (MNXR7121_i), EC 1.4.1.20, 1.4.1.9
   H2O + NAD(+) + L-phenylalanine <-> H(+) + NADH(2-) + NH4(+) + keto-phenylpyruvate  (intracellular)
   Genes: PSPA7_1964 or PSPA7_1989 or PSPA7_2705 or PSPA7_4646 or PSPA7_5019

20. shikimate:NAD+ 3-oxidoreductase (MNXR56274_i), EC 1.1.1.-, 1.1.1.25, 1.1.1.282
   H(+) + NADH(2-) + 3-Dehydroshikimate <-> shikimate + NAD(+)  (intracellular)
   Genes: PSPA7_0026 or PSPA7_0329

21. ATP:shikimate 3-phosphotransferase (MNXR4842_i), EC 2.7.1.71
   H(+) + 3-phosphoshikimate + ADP <-> ATP + shikimate  (intracellular)
   Genes: PSPA7_5776 or MetaCyc_GHMY_5775_MONOMER

22. Shikimate:NADP+ 3-oxidoreductase (MNXR55917_i), EC 1.1.1.25, 1.1.1.282
   H(+) + NADPH + 3-Dehydroshikimate <-> NADP(+) + shikimate  (intracellular)
   Genes: PSPA7_0026 or PSPA7_0329 or MetaCyc_GHMY_329_MONOMER or MetaCyc_GHMY_26_MONOMER

23. Shikimate:pyrroloquinoline-quinone 3-oxidoreductase (MNXR59365_i), EC 1.1.5.8, 1.1.99.25
   3-Dehydroshikimate + pyrroloquinoline quinol(3-) <-> pyrroloquinoline quinone + shikimate  (intracellular)
   Genes: PSPA7_0026 or PSPA7_0329

24. L-Phenylalanine:oxygen oxidoreductase (deaminating) (MNXR10200_i), EC 1.4.3.2
   H2O + dioxygen + L-phenylalanine <-> NH4(+) + keto-phenylpyruvate + hydrogen peroxide  (intracellular)
   Genes: PSPA7_1964 or PSPA7_1989 or PSPA7_2705 or PSPA7_4646 or PSPA7_5019

25. L-Phenylalanine,tetrahydrobiopterin:oxygen oxidoreductase (4-hydroxylating) (MNXR4243_i), EC 1.14.16.1
   5,6,7,8-tetrahydrobiopterin + dioxygen + L-phenylalanine <-> H2O + D-erythro-7,8-dihydrobiopterin + L-tyrosine zwitterion  (intracellular)
   Genes: PSPA7_4644

26. L-serine hydro-lyase (adding indole; L-tryptophan-forming) (MNXR5140_i), EC 4.2.1.122, 4.2.1.20
   H2O + L-tryptophan zwitterion <-> indole + L-serine  (intracellular)
   Genes: PSPA7_0038 or PSPA7_0037 or MetaCyc_GHMY_37_MONOMER or MetaCyc_GHMY_38_MONOMER

27. Phosphoenolpyruvate:D-erythrose-4-phosphate C-(1-carboxyvinyl)transferase (phosphate hydrolysing, 2-carboxy-2-oxoethyl-forming) (MNXR1486_i), EC 2.5.1.54, 4.1.2.15
   H2O + D-erythrose 4-phosphate(2-) + phosphoenolpyruvate <-> 7-phospho-2-dehydro-3-deoxy-D-arabino-heptonate + phosphate  (intracellular)
   Genes: PSPA7_0887 or PSPA7_2220 or PSPA7_2312 or PSPA7_3383 or PSPA7_3558 or MetaCyc_GHMY_2220_MONOMER or MetaCyc_GHMY_2312_MONOMER or MetaCyc_GHMY_3558_MONOMER

28. 2-Dehydro-3-deoxy-D-arabino-heptonate 7-phosphate phosphate-lyase (cyclyzing) (MNXR1594_i), EC 4.2.3.4, 4.6.1.3
   (-)-3-dehydroquinate + phosphate <-> 7-phospho-2-dehydro-3-deoxy-D-arabino-heptonate  (intracellular)
   Genes: PSPA7_5775 or MetaCyc_GHMY_5774_MONOMER

29. N-(5-Phospho-D-ribosyl)anthranilate:pyrophosphate phosphoribosyl-transferase (MNXR55047_i), EC 2.4.2.18
   anthranilate + 5-phosphoribosyl diphosphate <-> diphosphate(3-) + N-(5-phosphonato-beta-D-ribosyl)anthranilate  (intracellular)
   Genes: PSPA7_0791 or MetaCyc_GHMY_790_MONOMER or MetaCyc_GHMY_791_MONOMER or MetaCyc_GHMY_4396_MONOMER

30. N-(5-Phospho-beta-D-ribosyl)anthranilate ketol-isomerase (MNXR4422_i), EC 5.3.1.24
   N-(5-phosphonato-beta-D-ribosyl)anthranilate <-> 1-(2-carboxylatophenylamino)-1-deoxy-D-ribulose 5-phosphate(3-)  (intracellular)
   Genes: PSPA7_2020 or MetaCyc_GHMY_2020_MONOMER

31. 3-Dehydroquinate hydro-lyase (MNXR55233_i), EC 4.2.1.10
   H2O + 3-Dehydroshikimate <-> (-)-3-dehydroquinate  (intracellular)
   Genes: PSPA7_0330 or PSPA7_5566 or MetaCyc_GHMY_330_MONOMER or MetaCyc_GHMY_5565_MONOMER

Genes: PSPA7_0037, PSPA7_0038, MetaCyc_GHMY_37_MONOMER, MetaCyc_GHMY_38_MONOMER, PSPA7_1964, PSPA7_2705, PSPA7_5019, PSPA7_1989, PSPA7_4646, MetaCyc_GHMY_1989_MONOMER, MetaCyc_GHMY_4646_MONOMER, MetaCyc_GHMY_5708_MONOMER, PSPA7_4644, PSPA7_0887, PSPA7_2220, PSPA7_2312, PSPA7_3383, PSPA7_3558, MetaCyc_GHMY_2220_MONOMER, MetaCyc_GHMY_2312_MONOMER, MetaCyc_GHMY_3558_MONOMER, PSPA7_3591, MetaCyc_GHMY_3591_MONOMER, PSPA7_0792, MetaCyc_GHMY_792_MONOMER, PSPA7_2020, MetaCyc_GHMY_2020_MONOMER, PSPA7_0791, MetaCyc_GHMY_790_MONOMER, MetaCyc_GHMY_791_MONOMER, MetaCyc_GHMY_4396_MONOMER, PSPA7_0753, PSPA7_0790, PSPA7_4395, PSPA7_4397, MetaCyc_GHMY_753_MONOMER, MetaCyc_GHMY_4397_MONOMER, PSPA7_1963, PSPA7_5928, MetaCyc_GHMY_1963_MONOMER, MetaCyc_GHMY_5926_MONOMER, PSPA7_1651, PSPA7_1965, MetaCyc_GHMY_1965_MONOMER, PSPA7_5776, MetaCyc_GHMY_5775_MONOMER, PSPA7_0026, PSPA7_0329, MetaCyc_GHMY_329_MONOMER, MetaCyc_GHMY_26_MONOMER, PSPA7_0330, PSPA7_5566, MetaCyc_GHMY_330_MONOMER, MetaCyc_GHMY_5565_MONOMER, PSPA7_5775, MetaCyc_GHMY_5774_MONOMER